anaerobic energy metabolism (invertebrates, cytosol) in an organism or community that the file does not name
Subsystem of L_lactis_NZ9000 (DriesClose/Validation-PaRMMoSaHN), a genome-scale metabolic model of an organism or community that the file does not name. It holds 19 reactions and 5 genes.

1. L-Alanine:2-oxoglutarate aminotransferase (rxn00191_c0), EC 2.6.1.2
   2-Oxoglutarate + L-Alanine <-> Pyruvate + L-Glutamate  (cytosol)
   Genes: KDHFCO_00920

2. L-Aspartate:2-oxoglutarate aminotransferase (rxn00260_c0), EC 2.6.1.1
   2-Oxoglutarate + L-Aspartate <-> L-Glutamate + Oxaloacetate  (cytosol)
   Genes: KDHFCO_00365 or KDHFCO_00920 or KDHFCO_10455

3. L-Phenylalanine:2-oxoglutarate aminotransferase (rxn00493_c0), EC 2.6.1.1, 2.6.1.57, 2.6.1.27
   2-Oxoglutarate + L-Phenylalanine <-> L-Glutamate + Phenylpyruvate  (cytosol)
   Genes: KDHFCO_00365 or KDHFCO_00920 or KDHFCO_10455

4. L-Tyrosine:2-oxoglutarate aminotransferase (rxn00527_c0), EC 2.6.1.1
   2-Oxoglutarate + L-Tyrosine <-> L-Glutamate + p-hydroxyphenylpyruvate  (cytosol)
   Genes: KDHFCO_00365 or KDHFCO_00920 or KDHFCO_10455

5. L-Cysteine:2-oxoglutarate aminotransferase (rxn00647_c0), EC 2.6.1.1
   2-Oxoglutarate + L-Cysteine <-> L-Glutamate + Mercaptopyruvate  (cytosol)
   Genes: KDHFCO_00365 or KDHFCO_00920 or KDHFCO_10455

6. L-Cysteate:2-oxoglutarate aminotransferase (rxn01757_c0), EC 2.6.1.1
   2-Oxoglutarate + L-Cysteate <-> L-Glutamate + 3-Sulfopyruvate  (cytosol)
   Genes: KDHFCO_00365 or KDHFCO_00920 or KDHFCO_10455

7. 3-Sulfino-L-alanine:2-oxoglutarate aminotransferase (rxn01906_c0), EC 2.6.1.1
   2-Oxoglutarate + 3-Sulfinoalanine <-> L-Glutamate + 3-Sulfinopyruvate  (cytosol)
   Genes: KDHFCO_00365 or KDHFCO_00920 or KDHFCO_10455

8. L-erythro-4-Hydroxyglutamate:2-oxoglutarate aminotransferase (rxn15507_c0), EC 2.6.1.1
   2-Oxoglutarate + (2S,4R)-2-amino-4-hydroxypentanedioate <-> L-Glutamate + (2R)-2-hydroxy-4-oxopentanedioate  (cytosol)
   Genes: KDHFCO_00365 or KDHFCO_00920 or KDHFCO_10455

9. GTP:oxaloacetate carboxy-lyase (adding GTP;phosphoenolpyruvate-forming) (rxn00305_c0), EC 4.1.1.32
   Oxaloacetate + GTP -> CO2 + Phosphoenolpyruvate + GDP  (cytosol)

10. ATP:pyruvate 2-O-phosphotransferase (rxn00148_c0), EC 2.7.1.40
   H+ + ADP + Phosphoenolpyruvate -> Pyruvate + ATP  (cytosol)
   Genes: KDHFCO_05865

11. GTP:pyruvate 2-O-phosphotransferase (rxn00304_c0), EC 2.7.1.40
   H+ + Phosphoenolpyruvate + GDP -> Pyruvate + GTP  (cytosol)
   Genes: KDHFCO_05865

12. CTP:pyruvate 2-O-phosphotransferase (rxn00411_c0), EC 2.7.1.40
   H+ + Phosphoenolpyruvate + CDP -> Pyruvate + CTP  (cytosol)
   Genes: KDHFCO_05865

13. UTP:pyruvate 2-O-phosphotransferase (rxn00460_c0), EC 2.7.1.40
   H+ + UDP + Phosphoenolpyruvate -> Pyruvate + UTP  (cytosol)
   Genes: KDHFCO_05865

14. ITP:pyruvate 2-O-phosphotransferase (rxn00517_c0), EC 2.7.1.40
   H+ + Phosphoenolpyruvate + IDP -> Pyruvate + ITP  (cytosol)
   Genes: KDHFCO_05865

15. ITP:oxaloacetate carboxy-lyase (adding ITP; phosphoenolpyruvate-forming) (rxn00519_c0), EC 4.1.1.32
   Oxaloacetate + ITP -> CO2 + Phosphoenolpyruvate + IDP  (cytosol)

16. dATP:pyruvate 2-O-phosphotransferase (rxn00840_c0), EC 2.7.1.40
   H+ + Phosphoenolpyruvate + dADP -> Pyruvate + dATP  (cytosol)
   Genes: KDHFCO_05865

17. dGTP:pyruvate 2-O-phosphotransferase (rxn01354_c0), EC 2.7.1.40
   H+ + Phosphoenolpyruvate + dGDP -> Pyruvate + dGTP  (cytosol)
   Genes: KDHFCO_05865

18. NTP:pyruvate O2-phosphotransferase (rxn01667_c0), EC 2.7.1.40
   H+ + Phosphoenolpyruvate + NDP -> Pyruvate + NTP  (cytosol)
   Genes: KDHFCO_05865

19. alanine racemase (rxn00283_c0), EC 5.1.1.10, 5.1.1.1
   L-Alanine <-> D-Alanine  (cytosol)
   Genes: KDHFCO_08840

Genes: KDHFCO_05865, KDHFCO_00920, KDHFCO_00365, KDHFCO_10455, KDHFCO_08840